biotin biosynthesis I in an organism or community that the file does not name
Subsystem of model (segrelab/GEM-hot1a3), a genome-scale metabolic model of an organism or community that the file does not name. It holds 10 reactions and 7 genes.
The model file names no subsystems; reactions are grouped by the subsystem or pathway that their identifiers have in BiGG, VMH, KEGG or MetaCyc, so a group may be only a fragment of its pathway.

1. [c0], EC 2.1.1.197
   S-Adenosyl-L-methionine + Malonyl-acyl-carrierprotein- <-> S-Adenosyl-homocysteine + Malonyl-acp-methyl-ester  (cytosol)
   Genes: ACZ81_RS06675
   Rhea 17106, 34900

2. 3-oxo-glutaryl-[acp] methyl ester synthase
   Malonyl-acyl-carrierprotein- + Malonyl-acp-methyl-ester <-> CO2 + ACP + 3-Ketoglutaryl-ACP-methyl-ester  (cytosol)
   Genes: ACZ81_RS12335 or ACZ81_RS08575

3. 3-oxo-glutaryl-[acp] methyl ester reductase, EC 1.1.1.100
   NADPH + H+ + 3-Ketoglutaryl-ACP-methyl-ester <-> NADP + 3-Hydroxyglutaryl-ACP-methyl-ester  (cytosol)
   Genes: ACZ81_RS08565
   MetaNetX MNXR113491

4. RXN-11477, EC 4.2.1.59
   3-Hydroxyglutaryl-ACP-methyl-ester -> H2O + Enoylglutaryl-ACP-methyl-esters  (cytosol)
   Genes: ACZ81_RS04880
   MetaNetX MNXR102159

5. RXN-11478, EC 1.3.1.10
   NADPH + H+ + Enoylglutaryl-ACP-methyl-esters <-> NADP + Glutaryl-ACP-methyl-esters  (cytosol)
   Genes: ACZ81_RS16715

6. RXN-11479, EC 2.3.1.41
   Malonyl-acyl-carrierprotein- + Glutaryl-ACP-methyl-esters -> CO2 + ACP + 3-Ketopimeloyl-ACP-methyl-esters  (cytosol)
   Genes: ACZ81_RS12335
   MetaNetX MNXR113492

7. 3-oxo-pimeloyl-[acp] methyl ester reductase, EC 1.1.1.100
   NADPH + H+ + 3-Ketopimeloyl-ACP-methyl-esters <-> NADP + 3-hydroxypimeloyl-ACP-methyl-esters  (cytosol)
   Genes: ACZ81_RS08565
   MetaNetX MNXR113493

8. RXN-11481, EC 4.2.1.59
   3-hydroxypimeloyl-ACP-methyl-esters -> H2O + Enoylpimeloyl-ACP-methyl-esters  (cytosol)
   Genes: ACZ81_RS04880
   MetaNetX MNXR102206

9. RXN-11482, EC 1.3.1.10
   NADPH + H+ + Enoylpimeloyl-ACP-methyl-esters <-> NADP + O-[S-(6-methoxycarbonylhexanoyl)pantetheine-4'-phosphoryl]-L-serine(1-) residue  (cytosol)
   Genes: ACZ81_RS16715

10. biotin synthase, EC 2.8.1.6
   2 S-Adenosyl-L-methionine + L-Cysteine + Dethiobiotin -> L-Alanine + 2 L-Methionine + BIOT + 2 5'-Deoxyadenosine  (cytosol)
   Genes: ACZ81_RS06665

Genes: ACZ81_RS08565, ACZ81_RS12335, ACZ81_RS08575, ACZ81_RS04880, ACZ81_RS06675, ACZ81_RS16715, ACZ81_RS06665